# Cardiolipin Biosynthesis CL(i-14:0/15:0/17:0/a-25:0) (SMP0312141, PW317799)

Organism: Mus musculus
Category: Metabolite Pathway / Metabolic
Propagated by homology from PW234749

## Description
Cardiolipin (CL) is an important component of the inner mitochondrial membrane where it constitutes about 20% of the total lipid composition. It is essential for the optimal function of numerous enzymes that are involved in mitochondrial energy metabolism (Wikipedia). Cardiolipin biosynthesis occurs mainly in the mitochondria, but there also exists an alternative synthesis route for CDP-diacylglycerol that takes place in the endoplasmic reticulum. This second route may supplement this pathway. All membrane-localized enzymes are coloured dark green in the image. First, dihydroxyacetone phosphate (or glycerone phosphate) from glycolysis is used by the cytosolic enzyme glycerol-3-phosphate dehydrogenase [NAD(+)] to synthesize sn-glycerol 3-phosphate. Second, the mitochondrial outer membrane enzyme glycerol-3-phosphate acyltransferase esterifies an acyl-group to the sn-1 position of sn-glycerol 3-phosphate to form 1-acyl-sn-glycerol 3-phosphate (lysophosphatidic acid or LPA). Third, the enzyme 1-acyl-sn-glycerol-3-phosphate acyltransferase converts LPA into phosphatidic acid (PA or 1,2-diacyl-sn-glycerol 3-phosphate) by esterifying an acyl-group to the sn-2 position of the glycerol backbone. PA is then transferred to the inner mitochondrial membrane to continue cardiolipin synthesis. Fourth, magnesium-dependent phosphatidate cytidylyltransferase catalyzes the conversion of PA into CDP-diacylglycerol. Fifth, CDP-diacylglycerol--glycerol-3-phosphate 3-phosphatidyltransferase synthesizes phosphatidylglycerophosphate (PGP). Sixth, phosphatidylglycerophosphatase and protein-tyrosine phosphatase dephosphorylates PGP to form phosphatidylglycerol (PG). Last, cardiolipin synthase catalyzes the synthesis of cardiolipin by transferring a phosphatidyl group from a second CDP-diacylglycerol to PG. It requires a divalent metal cation cofactor.

## Proteins
Glycerol-3-phosphate dehydrogenase [NAD(+)], cytoplasmic (Gpd1, P13707); Glycerol-3-phosphate dehydrogenase [NAD(+)], cytoplasmic (Gpd1, Q5DTS5); 1-Acyl-sn-glycerol-3-phosphate acyltransferase epsilon (Agpat5, Q9D1E8); 1-acyl-sn-glycerol-3-phosphate acyltransferase epsilon (Agpat5, Q8CGN6); Phosphatidate cytidylyltransferase 2 (Cds2, Q99L43); Phosphatidate cytidylyltransferase 2 (Cds2, Q6NSU1); CDP-diacylglycerol--glycerol-3-phosphate 3-phosphatidyltransferase, mitochondrial (Pgs1, Q8BHF7); CDP-diacylglycerol--glycerol-3-phosphate 3-phosphatidyltransferase, mitochondrial (Pgs1, Q8R4R7); Phosphatidylglycerophosphatase and protein-tyrosine phosphatase 1 (Ptpmt1, Q66GT5); Phosphatidylglycerophosphatase and protein-tyrosine phosphatase 1 (Ptpmt1, Q9D622); Glycerol-3-phosphate acyltransferase; Cardiolipin synthase

## Genes in the diagram
Gpam, Crls1

## Metabolites
Coenzyme A; Cytidine monophosphate; Cytidine triphosphate; Dihydroxyacetone phosphate; Glycerol 3-phosphate; Hydrogen Ion; Isotetradecanoyl-CoA; LysoPA(i-14:0/0:0); NAD; NADH; Pentadecanoyl-CoA; PG(16:0/16:0); Phosphate; Pyrophosphate; Water

## Reactions among these elements
1. Dihydroxyacetone phosphate + NADH => Glycerol 3-phosphate + NAD; catalysed by Glycerol-3-phosphate dehydrogenase [NAD(+)], cytoplasmic (Gpd1)
2. Isotetradecanoyl-CoA + Glycerol 3-phosphate => Coenzyme A + LysoPA(i-14:0/0:0); catalysed by Glycerol-3-phosphate acyltransferase

## References
PMID 3027100, PMID 3755721, PMID 3015943, PMID 1721057, PMID 16682971, PMID 16141072